A KEGG organism pathway
Organism: Vibrio sp. dhg (Prokaryotes > Bacteria > other Gammaproteobacteria > Vibrio)
The steps and any description are KEGG's general ones. This genome's genes are matched to them by orthology.
Only part of this genome's gene assignments is listed here.

Reactions
* 3-Hydroxy-3-(4-methylpent-3-en-1-yl)glutaryl-CoA => 7-Methyl-3-oxo-6-octenoyl-CoA. 3-Hydroxy-3-(4-methylpent-3-en-1-yl)glutaryl-CoA <=> 7-Methyl-3-oxo-6-octenoyl-CoA + Acetate (R08090, EC 4.1.3.4). Catalysed by hydroxymethylglutaryl-CoA lyase: DBX26_15800, DBX26_17925.
* 7-Methyl-3-oxo-6-octenoyl-CoA => 5-Methylhex-4-enoyl-CoA. 7-Methyl-3-oxo-6-octenoyl-CoA + CoA <=> 5-Methylhex-4-enoyl-CoA + Acetyl-CoA (R08091, EC 2.3.1.16). Catalysed by acetyl-CoA acyltransferase: fadI (DBX26_10280), fadA (DBX26_15545).
* (2E)-5-Methylhexa-2,4-dienoyl-CoA => 3-Hydroxy-5-methylhex-4-enoyl-CoA. (2E)-5-Methylhexa-2,4-dienoyl-CoA + H2O <=> 3-Hydroxy-5-methylhex-4-enoyl-CoA (R08093, EC 4.2.1.17). Catalysed by 3-hydroxyacyl-CoA dehydrogenase / enoyl-CoA hydratase / 3-hydroxybutyryl-CoA epimerase: DBX26_10275; 3-hydroxyacyl-CoA dehydrogenase / enoyl-CoA hydratase / 3-hydroxybutyryl-CoA epimerase / enoyl-CoA isomerase: fadB (DBX26_15550).
* 3-Hydroxy-5-methylhex-4-enoyl-CoA => 5-Methyl-3-oxo-4-hexenoyl-CoA. 3-Hydroxy-5-methylhex-4-enoyl-CoA + NAD+ <=> 5-Methyl-3-oxo-4-hexenoyl-CoA + NADH + H+ (R08094, EC 1.1.1.35). Catalysed by 3-hydroxyacyl-CoA dehydrogenase / enoyl-CoA hydratase / 3-hydroxybutyryl-CoA epimerase: DBX26_10275; 3-hydroxyacyl-CoA dehydrogenase / enoyl-CoA hydratase / 3-hydroxybutyryl-CoA epimerase / enoyl-CoA isomerase: fadB.
* 5-Methyl-3-oxo-4-hexenoyl-CoA => 3-Methylcrotonyl-CoA. 5-Methyl-3-oxo-4-hexenoyl-CoA + CoA <=> 3-Methylcrotonyl-CoA + Acetyl-CoA (R08095, EC 2.3.1.16). Catalysed by acetyl-CoA acyltransferase: fadI, fadA.
* cis-2-Methyl-5-isopropylhexa-2,5-dienoyl-CoA => 3-Hydroxy-2,6-dimethyl-5-methylene-heptanoyl-CoA. cis-2-Methyl-5-isopropylhexa-2,5-dienoyl-CoA + H2O <=> 3-Hydroxy-2,6-dimethyl-5-methylene-heptanoyl-CoA (R06411, EC 4.2.1.17). Catalysed by 3-hydroxyacyl-CoA dehydrogenase / enoyl-CoA hydratase / 3-hydroxybutyryl-CoA epimerase: DBX26_10275; 3-hydroxyacyl-CoA dehydrogenase / enoyl-CoA hydratase / 3-hydroxybutyryl-CoA epimerase / enoyl-CoA isomerase: fadB.
* trans-2-Methyl-5-isopropylhexa-2,5-dienoyl-CoA => 3-Hydroxy-2,6-dimethyl-5-methylene-heptanoyl-CoA. trans-2-Methyl-5-isopropylhexa-2,5-dienoyl-CoA + H2O <=> 3-Hydroxy-2,6-dimethyl-5-methylene-heptanoyl-CoA (R06412, EC 4.2.1.17). Catalysed by 3-hydroxyacyl-CoA dehydrogenase / enoyl-CoA hydratase / 3-hydroxybutyryl-CoA epimerase: DBX26_10275; 3-hydroxyacyl-CoA dehydrogenase / enoyl-CoA hydratase / 3-hydroxybutyryl-CoA epimerase / enoyl-CoA isomerase: fadB.

The pathway described above: Pinene, camphor and geraniol degradation - Vibrio sp. dhg
KEGG pathway vid00907
Class: Metabolism > Metabolism of terpenoids and polyketides
